# Cardiolipin Biosynthesis CL(18:1(9Z)/18:0/20:4(5Z,8Z,11Z,14Z)/20:3(11Z,14Z,17Z)) (SMP0291965)

Organism: Mus musculus
Category: Metabolite Pathway / Metabolic

## Description
Cardiolipin (CL) is an important component of the inner mitochondrial membrane where it constitutes about 20% of the total lipid composition. It is essential for the optimal function of numerous enzymes that are involved in mitochondrial energy metabolism (Wikipedia). Cardiolipin biosynthesis occurs mainly in the mitochondria, but there also exists an alternative synthesis route for CDP-diacylglycerol that takes place in the endoplasmic reticulum. This second route may supplement this pathway. All membrane-localized enzymes are coloured dark green in the image. First, dihydroxyacetone phosphate (or glycerone phosphate) from glycolysis is used by the cytosolic enzyme glycerol-3-phosphate dehydrogenase [NAD(+)] to synthesize sn-glycerol 3-phosphate. Second, the mitochondrial outer membrane enzyme glycerol-3-phosphate acyltransferase esterifies an acyl-group to the sn-1 position of sn-glycerol 3-phosphate to form 1-acyl-sn-glycerol 3-phosphate (lysophosphatidic acid or LPA). Third, the enzyme 1-acyl-sn-glycerol-3-phosphate acyltransferase converts LPA into phosphatidic acid (PA or 1,2-diacyl-sn-glycerol 3-phosphate) by esterifying an acyl-group to the sn-2 position of the glycerol backbone. PA is then transferred to the inner mitochondrial membrane to continue cardiolipin synthesis. Fourth, magnesium-dependent phosphatidate cytidylyltransferase catalyzes the conversion of PA into CDP-diacylglycerol. Fifth, CDP-diacylglycerol--glycerol-3-phosphate 3-phosphatidyltransferase synthesizes phosphatidylglycerophosphate (PGP). Sixth, phosphatidylglycerophosphatase and protein-tyrosine phosphatase dephosphorylates PGP to form phosphatidylglycerol (PG). Last, cardiolipin synthase catalyzes the synthesis of cardiolipin by transferring a phosphatidyl group from a second CDP-diacylglycerol to PG. It requires a divalent metal cation cofactor.

## Proteins
Glycerol-3-phosphate dehydrogenase [NAD(+)], cytoplasmic (Gpd1, P13707); Glycerol-3-phosphate dehydrogenase [NAD(+)], cytoplasmic (Gpd1, Q5DTS5); 1-Acyl-sn-glycerol-3-phosphate acyltransferase epsilon (Agpat5, Q9D1E8); 1-acyl-sn-glycerol-3-phosphate acyltransferase epsilon (Agpat5, Q8CGN6); Phosphatidate cytidylyltransferase 2 (Cds2, Q99L43); Phosphatidate cytidylyltransferase 2 (Cds2, Q6NSU1); CDP-diacylglycerol--glycerol-3-phosphate 3-phosphatidyltransferase, mitochondrial (Pgs1, Q8BHF7); CDP-diacylglycerol--glycerol-3-phosphate 3-phosphatidyltransferase, mitochondrial (Pgs1, Q8R4R7); Phosphatidylglycerophosphatase and protein-tyrosine phosphatase 1 (Ptpmt1, Q66GT5); Phosphatidylglycerophosphatase and protein-tyrosine phosphatase 1 (Ptpmt1, Q9D622); Glycerol-3-phosphate acyltransferase; Cardiolipin synthase

## Genes in the diagram
Gpam, Crls1

## Metabolites
CDP-DG(18:1(9Z)/18:0); Coenzyme A; Cytidine monophosphate; Cytidine triphosphate; Dihydroxyacetone phosphate; Glycerol 3-phosphate; Hydrogen Ion; LysoPA(18:1(9Z)/0:0); NAD; NADH; Oleoyl-CoA; PA(18:1(9Z)/18:0); PG(16:0/16:0); PGP(18:1(9Z)/18:0); Phosphate; Pyrophosphate; Stearoyl-CoA; Water

## Reactions among these elements
1. Dihydroxyacetone phosphate + NADH => Glycerol 3-phosphate + NAD; catalysed by Glycerol-3-phosphate dehydrogenase [NAD(+)], cytoplasmic (Gpd1)
2. Oleoyl-CoA + Glycerol 3-phosphate => Coenzyme A + LysoPA(18:1(9Z)/0:0); catalysed by Glycerol-3-phosphate acyltransferase (Gpam), glycerol-3-phosphate acyltransferase
3. LysoPA(18:1(9Z)/0:0) + Stearoyl-CoA => PA(18:1(9Z)/18:0) + Coenzyme A; catalysed by 1-Acyl-sn-glycerol-3-phosphate acyltransferase epsilon (Agpat5)
4. Cytidine triphosphate + PA(18:1(9Z)/18:0) => Pyrophosphate + CDP-DG(18:1(9Z)/18:0); catalysed by Phosphatidate cytidylyltransferase 2 (Cds2)
5. CDP-DG(18:1(9Z)/18:0) + Glycerol 3-phosphate => PGP(18:1(9Z)/18:0) + Cytidine monophosphate; catalysed by CDP-diacylglycerol--glycerol-3-phosphate 3-phosphatidyltransferase, mitochondrial (Pgs1)

## References
PMID 3027100, PMID 3755721, PMID 3015943, PMID 1721057, PMID 16682971, PMID 16141072